# Cardiolipin Biosynthesis CL(11:0/13:0/i-15:0/a-25:0) (SMP0608439)

Organism: Rattus norvegicus
Category: Metabolite Pathway / Metabolic
Propagated by homology from SMP0183827

## Description
Cardiolipin (CL) is an important component of the inner mitochondrial membrane where it constitutes about 20% of the total lipid composition. It is essential for the optimal function of numerous enzymes that are involved in mitochondrial energy metabolism (Wikipedia). Cardiolipin biosynthesis occurs mainly in the mitochondria, but there also exists an alternative synthesis route for CDP-diacylglycerol that takes place in the endoplasmic reticulum. This second route may supplement this pathway. All membrane-localized enzymes are coloured dark green in the image. First, dihydroxyacetone phosphate (or glycerone phosphate) from glycolysis is used by the cytosolic enzyme glycerol-3-phosphate dehydrogenase [NAD(+)] to synthesize sn-glycerol 3-phosphate. Second, the mitochondrial outer membrane enzyme glycerol-3-phosphate acyltransferase esterifies an acyl-group to the sn-1 position of sn-glycerol 3-phosphate to form 1-acyl-sn-glycerol 3-phosphate (lysophosphatidic acid or LPA). Third, the enzyme 1-acyl-sn-glycerol-3-phosphate acyltransferase converts LPA into phosphatidic acid (PA or 1,2-diacyl-sn-glycerol 3-phosphate) by esterifying an acyl-group to the sn-2 position of the glycerol backbone. PA is then transferred to the inner mitochondrial membrane to continue cardiolipin synthesis. Fourth, magnesium-dependent phosphatidate cytidylyltransferase catalyzes the conversion of PA into CDP-diacylglycerol. Fifth, CDP-diacylglycerol--glycerol-3-phosphate 3-phosphatidyltransferase synthesizes phosphatidylglycerophosphate (PGP). Sixth, phosphatidylglycerophosphatase and protein-tyrosine phosphatase dephosphorylates PGP to form phosphatidylglycerol (PG). Last, cardiolipin synthase catalyzes the synthesis of cardiolipin by transferring a phosphatidyl group from a second CDP-diacylglycerol to PG. It requires a divalent metal cation cofactor.

## References
PMID 15057822, PMID 22673903, PMID 15489334, PMID 15632090